Pathway: Fatty acid metabolism - Lacunimicrobium album
KEGG pathway lalu01212
Organism: Lacunimicrobium album (Prokaryotes > Bacteria > Planctomycetota > Lacunimicrobium)
Derived from the reference map by orthology, which does not show that the pathway is active here.
Only part of this genome's gene assignments is listed here.
Class: Pathway map

Reactions:
- Acetyl-[acyl-carrier protein] + Malonyl-[acyl-carrier protein] => Acetoacetyl-[acp]. Acetyl-[acyl-carrier protein] + Malonyl-[acyl-carrier protein] <=> Acetoacetyl-[acp] + CO2 + Acyl-carrier protein (R04355, EC 2.3.1.179). Catalysed by 3-oxoacyl-[acyl-carrier-protein] synthase II: fabF (SH248x_004242).
- Butyryl-[acp] + Malonyl-[acyl-carrier protein] => 3-Oxohexanoyl-[acp]. Butyryl-[acp] + Malonyl-[acyl-carrier protein] <=> 3-Oxohexanoyl-[acp] + CO2 + Acyl-carrier protein (R04952, EC 2.3.1.179). Catalysed by 3-oxoacyl-[acyl-carrier-protein] synthase II: fabF.
- Hexanoyl-[acp] + Malonyl-[acyl-carrier protein] => 3-Oxooctanoyl-[acp]. Hexanoyl-[acp] + Malonyl-[acyl-carrier protein] <=> 3-Oxooctanoyl-[acp] + CO2 + Acyl-carrier protein (R04957, EC 2.3.1.179). Catalysed by 3-oxoacyl-[acyl-carrier-protein] synthase II: fabF.
- Octanoyl-[acp] + Malonyl-[acyl-carrier protein] => 3-Oxodecanoyl-[acp]. Octanoyl-[acp] + Malonyl-[acyl-carrier protein] <=> 3-Oxodecanoyl-[acp] + CO2 + Acyl-carrier protein (R04960, EC 2.3.1.179). Catalysed by 3-oxoacyl-[acyl-carrier-protein] synthase II: fabF.
- Decanoyl-[acp] + Malonyl-[acyl-carrier protein] => 3-Oxododecanoyl-[acp]. Decanoyl-[acp] + Malonyl-[acyl-carrier protein] <=> 3-Oxododecanoyl-[acp] + CO2 + Acyl-carrier protein (R04963, EC 2.3.1.179). Catalysed by 3-oxoacyl-[acyl-carrier-protein] synthase II: fabF.
- Dodecanoyl-[acyl-carrier protein] + Malonyl-[acyl-carrier protein] => 3-Oxotetradecanoyl-[acp]. Dodecanoyl-[acyl-carrier protein] + Malonyl-[acyl-carrier protein] <=> 3-Oxotetradecanoyl-[acp] + CO2 + Acyl-carrier protein (R04726, EC 2.3.1.179). Catalysed by 3-oxoacyl-[acyl-carrier-protein] synthase II: fabF.
- Tetradecanoyl-[acp] + Malonyl-[acyl-carrier protein] => 3-Oxohexadecanoyl-[acp]. Tetradecanoyl-[acp] + Malonyl-[acyl-carrier protein] <=> 3-Oxohexadecanoyl-[acp] + CO2 + Acyl-carrier protein (R04968, EC 2.3.1.179). Catalysed by 3-oxoacyl-[acyl-carrier-protein] synthase II: fabF.
- Hexadecanoyl-[acp] => 3-Oxostearoyl-[acp]. Hexadecanoyl-[acp] + Malonyl-[acyl-carrier protein] <=> 3-Oxostearoyl-[acp] + Acyl-carrier protein + CO2 (R07762, EC 2.3.1.179). Catalysed by 3-oxoacyl-[acyl-carrier-protein] synthase II: fabF.
